Lightreactions in an organism or community that the file does not name
Subsystem of Model Exported from COBRA Toolbox (emilpaulitz/PCM), a genome-scale metabolic model of an organism or community that the file does not name. It holds 7 reactions and 78 genes.

1. ATP phosphohydrolase, EC 3.6.1.5, 3.6.1.8, 3.6.1.15, 3.6.1.-, 7.1.2.2
   H2O, water + Adenosine 5-triphosphate => Adenosine 5-diphosphate + Orthophosphate + H+, proton  (chloroplast)
   Genes: At1g20020 and lcl_NC_056003.1_prot_XP_042440412.1_273

2. ATPase_h, EC 3.6.3.14
   Adenosine 5-diphosphate [chloroplast] + Orthophosphate [chloroplast] + 4 H+, proton [thylakoidLumen] <=> H2O, water [chloroplast] + Adenosine 5-triphosphate [chloroplast] + 3 H+, proton [chloroplast]
   Genes: (atpA_GeneID:41826133_ATP_synthase_CF1_alpha_subunit or lcl_NC_055996.1_prot_XP_042401203.1_2927 or lcl_NC_056007.1_prot_XP_042448730.1_766 or lcl_NC_056007.1_prot_XP_042450691.1_694) and AtCg00130 and atpH_GeneID:41826135_ATP_synthase_CF0_subunit_III and (atpI_GeneID:41826136_ATP_synthase_CF0_subunit_IV or lcl_NC_056007.1_prot_XP_042449822.1_695 or lcl_NC_056007.1_prot_XP_042450353.1_767) and atpE_GeneID:41826168_ATP_synthase_CF1_epsilon_subunit and (atpB_GeneID:41826169_ATP_synthase_CF1_beta_subunit or lcl_NC_055998.1_prot_XP_042412605.1_2135 or lcl_NC_056007.1_prot_XP_042448336.1_689)
   KEGG R00086

3. photosystem II, EC 1.10.3.9
   2 H2O, water [chloroplast] + 4 H+, proton [chloroplast] + 4 Photon [chloroplast] + 2 Plastoquinone-9 [chloroplast] => O2, oxygen [chloroplast] + 2 Plastoquinol-9 [chloroplast] + 4 H+, proton [thylakoidLumen]
   Genes: ((lcl_NC_056007.1_prot_XP_042448949.1_692 or psbA_GeneID:41826257_photosystem_II_protein_D1) and psbK_GeneID:41826128_photosystem_II_protein_K and psbI_GeneID:41826129_photosystem_II_protein_I and psbM_GeneID:41826143_photosystem_II_protein_M and psbD_GeneID:41826148_photosystem_II_protein_D2 and psbC_GeneID:41826149_photosystem_II_CP43_chlorophyll_apoprotein and psbZ_GeneID:41826151_photosystem_II_reaction_center_Z_protein and psbJ_GeneID:41826176_photosystem_II_protein_J and psbL_GeneID:41826177_photosystem_II_protein_L and psbF_GeneID:41826178_photosystem_II_cytochrome_b559_beta_subunit and psbE_GeneID:41826179_photosystem_II_cytochrome_b559_alpha_subunit and psbB_GeneID:41826191_photosystem_II_CP47_chlorophyll_apoprotein and psbT_GeneID:41826192_photosystem_II_protein_T and psbN_GeneID:41826193_photosystem_II_protein_N and psbH_GeneID:41826194_photosystem_II_phosphoprotein and At1g06680 and At1g44575 and At1g67740 and At1g79040 and At2g06520 and At2g30570 and At3g21055 and (lcl_NC_056000.1_prot_XP_042424403.1_435 or lcl_NC_056001.1_prot_XP_042428801.1_281) and At4g05180) or ((lcl_NC_056007.1_prot_XP_042448949.1_692 or psbA_GeneID:41826257_photosystem_II_protein_D1) and psbK_GeneID:41826128_photosystem_II_protein_K and psbI_GeneID:41826129_photosystem_II_protein_I and psbM_GeneID:41826143_photosystem_II_protein_M and psbD_GeneID:41826148_photosystem_II_protein_D2 and psbC_GeneID:41826149_photosystem_II_CP43_chlorophyll_apoprotein and psbZ_GeneID:41826151_photosystem_II_reaction_center_Z_protein and psbJ_GeneID:41826176_photosystem_II_protein_J and psbL_GeneID:41826177_photosystem_II_protein_L and psbF_GeneID:41826178_photosystem_II_cytochrome_b559_beta_subunit and psbE_GeneID:41826179_photosystem_II_cytochrome_b559_alpha_subunit and psbB_GeneID:41826191_photosystem_II_CP47_chlorophyll_apoprotein and psbT_GeneID:41826192_photosystem_II_protein_T and psbN_GeneID:41826193_photosystem_II_protein_N and psbH_GeneID:41826194_photosystem_II_phosphoprotein and At1g06680 and At1g44575 and At1g67740 and At1g79040 and At2g06520 and At2g30570 and At3g21055 and (lcl_NC_056000.1_prot_XP_042424403.1_435 or lcl_NC_056001.1_prot_XP_042428801.1_281) and At4g21280) or ((lcl_NC_056007.1_prot_XP_042448949.1_692 or psbA_GeneID:41826257_photosystem_II_protein_D1) and psbK_GeneID:41826128_photosystem_II_protein_K and psbI_GeneID:41826129_photosystem_II_protein_I and psbM_GeneID:41826143_photosystem_II_protein_M and psbD_GeneID:41826148_photosystem_II_protein_D2 and psbC_GeneID:41826149_photosystem_II_CP43_chlorophyll_apoprotein and psbZ_GeneID:41826151_photosystem_II_reaction_center_Z_protein and psbJ_GeneID:41826176_photosystem_II_protein_J and psbL_GeneID:41826177_photosystem_II_protein_L and psbF_GeneID:41826178_photosystem_II_cytochrome_b559_beta_subunit and psbE_GeneID:41826179_photosystem_II_cytochrome_b559_alpha_subunit and psbB_GeneID:41826191_photosystem_II_CP47_chlorophyll_apoprotein and psbT_GeneID:41826192_photosystem_II_protein_T and psbN_GeneID:41826193_photosystem_II_protein_N and psbH_GeneID:41826194_photosystem_II_phosphoprotein and At1g06680 and At1g44575 and At1g67740 and At1g79040 and At2g06520 and At2g30570 and At3g21055 and At4g05180 and At5g66570) or ((lcl_NC_056007.1_prot_XP_042448949.1_692 or psbA_GeneID:41826257_photosystem_II_protein_D1) and psbK_GeneID:41826128_photosystem_II_protein_K and psbI_GeneID:41826129_photosystem_II_protein_I and psbM_GeneID:41826143_photosystem_II_protein_M and psbD_GeneID:41826148_photosystem_II_protein_D2 and psbC_GeneID:41826149_photosystem_II_CP43_chlorophyll_apoprotein and psbZ_GeneID:41826151_photosystem_II_reaction_center_Z_protein and psbJ_GeneID:41826176_photosystem_II_protein_J and psbL_GeneID:41826177_photosystem_II_protein_L and psbF_GeneID:41826178_photosystem_II_cytochrome_b559_beta_subunit and psbE_GeneID:41826179_photosystem_II_cytochrome_b559_alpha_subunit and psbB_GeneID:41826191_photosystem_II_CP47_chlorophyll_apoprotein and psbT_GeneID:41826192_photosystem_II_protein_T and psbN_GeneID:41826193_photosystem_II_protein_N and psbH_GeneID:41826194_photosystem_II_phosphoprotein and At1g06680 and At1g44575 and At1g67740 and At1g79040 and At2g06520 and At2g30570 and At3g21055 and At4g21280 and At5g66570)
   KEGG R09503

4. Plastoquinol:oxidized-plastocyanin oxidoreductase, EC 7.1.1.6
   2 H+, proton [chloroplast] + 2 Oxidized plastocyanin [chloroplast] + Plastoquinol-9 [chloroplast] => 2 Reduced plastocyanin [chloroplast] + Plastoquinone-9 [chloroplast] + 4 H+, proton [thylakoidLumen]

5. photosystem I, EC 1.97.1.12
   Oxidized ferredoxin + Photon + Reduced plastocyanin => Reduced ferredoxin + Oxidized plastocyanin  (chloroplast)
   Genes: ((lcl_NC_056001.1_prot_XP_042429319.1_4967 or psaB_GeneID:41826155_photosystem_I_P700_apoprotein_A2) and (lcl_NC_056001.1_prot_XP_042429317.1_4968 or lcl_NC_056007.1_prot_XP_042449262.1_691 or psaA_GeneID:41826156_photosystem_I_P700_apoprotein_A1) and psaI_GeneID:41826172_photosystem_I_subunit_VIII and psaJ_GeneID:41826184_photosystem_I_subunit_IX and psaC_GeneID:41826230_photosystem_I_subunit_VII and (lcl_NC_055988.1_prot_XP_042457728.1_2516 or lcl_NC_055989.1_prot_XP_042463076.1_2545) and At1g08380 and At1g30380 and (lcl_NC_056004.1_prot_XP_042442396.1_203 or lcl_NC_056005.1_prot_XP_042444549.1_166) and At1g52230 and At1g55670 and At2g20260 and At2g46820 and At4g12800 and At5g64040) or ((lcl_NC_056001.1_prot_XP_042429319.1_4967 or psaB_GeneID:41826155_photosystem_I_P700_apoprotein_A2) and (lcl_NC_056001.1_prot_XP_042429317.1_4968 or lcl_NC_056007.1_prot_XP_042449262.1_691 or psaA_GeneID:41826156_photosystem_I_P700_apoprotein_A1) and psaI_GeneID:41826172_photosystem_I_subunit_VIII and psaJ_GeneID:41826184_photosystem_I_subunit_IX and psaC_GeneID:41826230_photosystem_I_subunit_VII and (lcl_NC_055988.1_prot_XP_042457728.1_2516 or lcl_NC_055989.1_prot_XP_042463076.1_2545) and At1g08380 and At1g30380 and (lcl_NC_056004.1_prot_XP_042442396.1_203 or lcl_NC_056005.1_prot_XP_042444549.1_166) and At1g55670 and At2g20260 and At2g46820 and At3g16140 and At4g12800 and At5g64040) or ((lcl_NC_056001.1_prot_XP_042429319.1_4967 or psaB_GeneID:41826155_photosystem_I_P700_apoprotein_A2) and (lcl_NC_056001.1_prot_XP_042429317.1_4968 or lcl_NC_056007.1_prot_XP_042449262.1_691 or psaA_GeneID:41826156_photosystem_I_P700_apoprotein_A1) and psaI_GeneID:41826172_photosystem_I_subunit_VIII and psaJ_GeneID:41826184_photosystem_I_subunit_IX and psaC_GeneID:41826230_photosystem_I_subunit_VII and (lcl_NC_055988.1_prot_XP_042457728.1_2516 or lcl_NC_055989.1_prot_XP_042463076.1_2545) and At1g08380 and At1g30380 and (lcl_NC_056004.1_prot_XP_042442396.1_203 or lcl_NC_056005.1_prot_XP_042444549.1_166) and At1g52230 and At1g55670 and At2g46820 and At4g12800 and At4g28750 and At5g64040) or ((lcl_NC_056001.1_prot_XP_042429319.1_4967 or psaB_GeneID:41826155_photosystem_I_P700_apoprotein_A2) and (lcl_NC_056001.1_prot_XP_042429317.1_4968 or lcl_NC_056007.1_prot_XP_042449262.1_691 or psaA_GeneID:41826156_photosystem_I_P700_apoprotein_A1) and psaI_GeneID:41826172_photosystem_I_subunit_VIII and psaJ_GeneID:41826184_photosystem_I_subunit_IX and psaC_GeneID:41826230_photosystem_I_subunit_VII and At1g08380 and At1g30380 and (lcl_NC_056004.1_prot_XP_042442396.1_203 or lcl_NC_056005.1_prot_XP_042444549.1_166) and At1g52230 and At1g55670 and At2g20260 and At2g46820 and (lcl_NC_055988.1_prot_XP_042457728.1_2516 or lcl_NC_055989.1_prot_XP_042463076.1_2545) and At4g12800 and At5g64040) or ((lcl_NC_056001.1_prot_XP_042429319.1_4967 or psaB_GeneID:41826155_photosystem_I_P700_apoprotein_A2) and (lcl_NC_056001.1_prot_XP_042429317.1_4968 or lcl_NC_056007.1_prot_XP_042449262.1_691 or psaA_GeneID:41826156_photosystem_I_P700_apoprotein_A1) and psaI_GeneID:41826172_photosystem_I_subunit_VIII and psaJ_GeneID:41826184_photosystem_I_subunit_IX and psaC_GeneID:41826230_photosystem_I_subunit_VII and (lcl_NC_055988.1_prot_XP_042457728.1_2516 or lcl_NC_055989.1_prot_XP_042463076.1_2545) and At1g08380 and At1g30380 and (lcl_NC_056004.1_prot_XP_042442396.1_203 or lcl_NC_056005.1_prot_XP_042444549.1_166) and At1g55670 and At2g46820 and At3g16140 and At4g12800 and At4g28750 and At5g64040) or ((lcl_NC_056001.1_prot_XP_042429319.1_4967 or psaB_GeneID:41826155_photosystem_I_P700_apoprotein_A2) and (lcl_NC_056001.1_prot_XP_042429317.1_4968 or lcl_NC_056007.1_prot_XP_042449262.1_691 or psaA_GeneID:41826156_photosystem_I_P700_apoprotein_A1) and psaI_GeneID:41826172_photosystem_I_subunit_VIII and psaJ_GeneID:41826184_photosystem_I_subunit_IX and psaC_GeneID:41826230_photosystem_I_subunit_VII and At1g08380 and At1g30380 and (lcl_NC_056004.1_prot_XP_042442396.1_203 or lcl_NC_056005.1_prot_XP_042444549.1_166) and At1g55670 and At2g20260 and At2g46820 and At3g16140 and (lcl_NC_055988.1_prot_XP_042457728.1_2516 or lcl_NC_055989.1_prot_XP_042463076.1_2545) and At4g12800 and At5g64040) or ((lcl_NC_056001.1_prot_XP_042429319.1_4967 or psaB_GeneID:41826155_photosystem_I_P700_apoprotein_A2) and (lcl_NC_056001.1_prot_XP_042429317.1_4968 or lcl_NC_056007.1_prot_XP_042449262.1_691 or psaA_GeneID:41826156_photosystem_I_P700_apoprotein_A1) and psaI_GeneID:41826172_photosystem_I_subunit_VIII and psaJ_GeneID:41826184_photosystem_I_subunit_IX and psaC_GeneID:41826230_photosystem_I_subunit_VII and At1g08380 and At1g30380 and (lcl_NC_056004.1_prot_XP_042442396.1_203 or lcl_NC_056005.1_prot_XP_042444549.1_166) and At1g52230 and At1g55670 and At2g46820 and (lcl_NC_055988.1_prot_XP_042457728.1_2516 or lcl_NC_055989.1_prot_XP_042463076.1_2545) and At4g12800 and At4g28750 and At5g64040) or ((lcl_NC_056001.1_prot_XP_042429319.1_4967 or psaB_GeneID:41826155_photosystem_I_P700_apoprotein_A2) and (lcl_NC_056001.1_prot_XP_042429317.1_4968 or lcl_NC_056007.1_prot_XP_042449262.1_691 or psaA_GeneID:41826156_photosystem_I_P700_apoprotein_A1) and psaI_GeneID:41826172_photosystem_I_subunit_VIII and psaJ_GeneID:41826184_photosystem_I_subunit_IX and psaC_GeneID:41826230_photosystem_I_subunit_VII and At1g08380 and At1g30380 and (lcl_NC_056004.1_prot_XP_042442396.1_203 or lcl_NC_056005.1_prot_XP_042444549.1_166) and At1g55670 and At2g46820 and At3g16140 and (lcl_NC_055988.1_prot_XP_042457728.1_2516 or lcl_NC_055989.1_prot_XP_042463076.1_2545) and At4g12800 and At4g28750 and At5g64040)
   KEGG R09542

6. Ferredoxin:NADP+ oxidoreductase, EC 1.18.1.2
   NADP+ + H+, proton + 2 Reduced ferredoxin <=> NADPH + 2 Oxidized ferredoxin  (chloroplast)
   Genes: At1g20020 and lcl_NC_056003.1_prot_XP_042440412.1_273

7. ferredoxin---quinone oxidoreductase (H+-translocating); NDH-1L complex; 7.1.1.10, EC 7.1.1.-
   6 H+, proton [chloroplast] + 2 Reduced ferredoxin [chloroplast] + Plastoquinone-9 [chloroplast] => 2 Oxidized ferredoxin [chloroplast] + Plastoquinol-9 [chloroplast] + 4 H+, proton [thylakoidLumen]
   Genes: lcl_NC_055990.1_prot_XP_042467339.1_1981 or lcl_NC_055991.1_prot_XP_042472284.1_2242 or lcl_NC_055992.1_prot_XP_042378940.1_4602 or lcl_NC_056006.1_prot_XP_042447288.1_630 or ndhA_GeneID:41826234_NADH or ndhB_GeneID:41826213_NADH or ndhB_GeneID:41826248_NADH or ndhC_GeneID:41826165_NADH or ndhE_GeneID:41826231_NADH or ndhH_GeneID:41826235_NADH or ndhI_GeneID:41826233_NADH or ndhJ_GeneID:41826163_NADH or ndhK_GeneID:41826164_NADH

Genes: At1g20020, lcl_NC_056003.1_prot_XP_042440412.1_273, atpA_GeneID:41826133_ATP_synthase_CF1_alpha_subunit, lcl_NC_055996.1_prot_XP_042401203.1_2927, lcl_NC_056007.1_prot_XP_042448730.1_766, lcl_NC_056007.1_prot_XP_042450691.1_694, AtCg00130, atpH_GeneID:41826135_ATP_synthase_CF0_subunit_III, atpI_GeneID:41826136_ATP_synthase_CF0_subunit_IV, lcl_NC_056007.1_prot_XP_042449822.1_695, lcl_NC_056007.1_prot_XP_042450353.1_767, atpE_GeneID:41826168_ATP_synthase_CF1_epsilon_subunit, atpB_GeneID:41826169_ATP_synthase_CF1_beta_subunit, lcl_NC_055998.1_prot_XP_042412605.1_2135, lcl_NC_056007.1_prot_XP_042448336.1_689, lcl_NC_056001.1_prot_XP_042429319.1_4967, psaB_GeneID:41826155_photosystem_I_P700_apoprotein_A2, lcl_NC_056001.1_prot_XP_042429317.1_4968, lcl_NC_056007.1_prot_XP_042449262.1_691, psaA_GeneID:41826156_photosystem_I_P700_apoprotein_A1, psaI_GeneID:41826172_photosystem_I_subunit_VIII, psaJ_GeneID:41826184_photosystem_I_subunit_IX, psaC_GeneID:41826230_photosystem_I_subunit_VII, lcl_NC_055988.1_prot_XP_042457728.1_2516, lcl_NC_055989.1_prot_XP_042463076.1_2545, At1g08380, At1g30380, lcl_NC_056004.1_prot_XP_042442396.1_203, lcl_NC_056005.1_prot_XP_042444549.1_166, At1g52230, At1g55670, At2g20260, At2g46820, At4g12800, At5g64040, At3g16140, At4g28750, lcl_NC_056007.1_prot_XP_042448949.1_692, psbA_GeneID:41826257_photosystem_II_protein_D1, psbK_GeneID:41826128_photosystem_II_protein_K, psbI_GeneID:41826129_photosystem_II_protein_I, psbM_GeneID:41826143_photosystem_II_protein_M, psbD_GeneID:41826148_photosystem_II_protein_D2, psbC_GeneID:41826149_photosystem_II_CP43_chlorophyll_apoprotein, psbZ_GeneID:41826151_photosystem_II_reaction_center_Z_protein, psbJ_GeneID:41826176_photosystem_II_protein_J, psbL_GeneID:41826177_photosystem_II_protein_L, psbF_GeneID:41826178_photosystem_II_cytochrome_b559_beta_subunit, psbE_GeneID:41826179_photosystem_II_cytochrome_b559_alpha_subunit, psbB_GeneID:41826191_photosystem_II_CP47_chlorophyll_apoprotein, psbT_GeneID:41826192_photosystem_II_protein_T, psbN_GeneID:41826193_photosystem_II_protein_N, psbH_GeneID:41826194_photosystem_II_phosphoprotein, At1g06680, At1g44575, At1g67740, At1g79040, At2g06520, At2g30570, At3g21055, lcl_NC_056000.1_prot_XP_042424403.1_435, lcl_NC_056001.1_prot_XP_042428801.1_281, At4g05180, At4g21280, At5g66570, lcl_NC_055990.1_prot_XP_042467339.1_1981, lcl_NC_055991.1_prot_XP_042472284.1_2242, lcl_NC_055992.1_prot_XP_042378940.1_4602, lcl_NC_056006.1_prot_XP_042447288.1_630, ndhA_GeneID:41826234_NADH, ndhB_GeneID:41826213_NADH, ndhB_GeneID:41826248_NADH, ndhC_GeneID:41826165_NADH, ndhE_GeneID:41826231_NADH, ndhH_GeneID:41826235_NADH, ndhI_GeneID:41826233_NADH, ndhJ_GeneID:41826163_NADH, ndhK_GeneID:41826164_NADH